One subsystem of Roseibium_suaedae (AuReMe/HoloInteract), a genome-scale metabolic model of Roseibium suaedae: 3 reactions and 2 genes.

- (R)-4'-phosphopantothenate + L-cysteine + CTP => (R)-4'-phosphopantothenoyl-L-cysteine + diphosphate + CMP + H+ in the cytosol. bifunctional phosphopantothenoylcysteine decarboxylase/phosphopantothenate--cysteine ligase CoaBC, encoded by BUA94_RS16580.
- H+ + (R)-4'-phosphopantothenoyl-L-cysteine => 4'-phosphopantetheine + CO2 in the cytosol. bifunctional phosphopantothenoylcysteine decarboxylase/phosphopantothenate--cysteine ligase CoaBC, encoded by BUA94_RS16580.
- H+ + 4'-phosphopantetheine + ATP => 3'-dephospho-CoA + diphosphate in the cytosol. pantetheine-phosphate adenylyltransferase, encoded by BUA94_RS14085.

Subsystem: coenzyme A biosynthesis III (archaea)